One subsystem of Path2Models BMID000000142814, a genome-scale metabolic model of Escherichia coli APEC O78: 30 reactions and 28 genes.
The model assigns no subsystems; reactions are grouped by the KEGG pathway of their KEGG reaction, so a group may be only a fragment of its pathway. Arrows are two-way because the pipeline did not curate directions.

1. ATP:L-aspartate 4-phosphotransferase, EC 2.7.2.4
   ATP + L-aspartate(1-) <-> 4-phosphonato-L-aspartic acid(2-) + ADP  (intracellular)
   Genes: APECO78_00485 or APECO78_00920 or APECO78_03465

2. L-Aspartate-4-semialdehyde:NADP+ oxidoreductase (phosphorylating), EC 1.2.1.11
   H(+) + 4-phosphonato-L-aspartic acid(2-) + NADPH <-> L-aspartate 4-semialdehyde + NADP(+) + phosphate  (intracellular)
   Genes: APECO78_20960

3. L-Homoserine:NAD+ oxidoreductase, EC 1.1.1.3
   H(+) + NADH(2-) + L-aspartate 4-semialdehyde <-> L-homoserine zwitterion + NAD(+)  (intracellular)
   Genes: APECO78_00485 or APECO78_03465

4. L-homoserine:NADP+ oxidoreductase, EC 1.1.1.3
   H(+) + L-aspartate 4-semialdehyde + NADPH <-> L-homoserine zwitterion + NADP(+)  (intracellular)
   Genes: APECO78_00485 or APECO78_03465

5. Succinyl-CoA:L-homoserine O-succinyltransferase, EC 2.3.1.46
   CoA + O-succinyl-L-homoserinate(1-) <-> L-homoserine zwitterion + succinyl-CoA(5-)  (intracellular)
   Genes: APECO78_00810

6. 5-Methylthio-5-deoxy-D-ribose-1-phosphate ketol-isomerase, EC 5.3.1.23
   S-methyl-5-thio-alpha-D-ribose 1-phosphate(2-) <-> S-methyl-5-thio-D-ribulose 1-phosphate(2-)  (intracellular)
   Genes: APECO78_02565

7. ATP:S5-methyl-5-thio-D-ribose 1-phosphotransferase, EC 2.7.1.100
   H(+) + S-methyl-5-thio-alpha-D-ribose 1-phosphate(2-) + ADP <-> ATP + 5-S-methyl-5-thio-alpha-D-ribofuranose  (intracellular)
   Genes: APECO78_02560

8. Methylthioadenosine methylthioribohydrolase, EC 3.2.2.16, 3.2.2.9
   adenine + 5-S-methyl-5-thio-alpha-D-ribofuranose <-> 5'-S-methyl-5'-thioadenosine + H2O  (intracellular)
   Genes: APECO78_04235

9. S-adenosylmethioninamine:putrescine 3-aminopropyltransferase, EC 2.5.1.16
   H(+) + spermidine(3+) + 5'-S-methyl-5'-thioadenosine <-> putrescine + S-adenosylmethioninaminium  (intracellular)
   Genes: APECO78_04045

10. S-adenosyl-L-methionine carboxy-lyase [(5-deoxy-5-adenosyl)(3-aminopropyl)methylsulfonium-forming], EC 4.1.1.50
   H(+) + S-adenosyl-L-methionine <-> CO(2) + S-adenosylmethioninaminium  (intracellular)
   Genes: APECO78_04040

11. S-adenosylmethioninamine:spermidine 3-aminopropyltransferase, EC 2.5.1.16, 2.5.1.22
   H(+) + 5'-S-methyl-5'-thioadenosine + spermine(4+) <-> spermidine(3+) + S-adenosylmethioninaminium  (intracellular)
   Genes: APECO78_04045

12. L-cystathionine L-homocysteine-lyase (deaminating; pyruvate-forming), EC 4.4.1.8
   H2O + L-cystathionine dizwitterion <-> homocysteine zwitterion + NH4(+) + pyruvate  (intracellular)
   Genes: APECO78_11920 or APECO78_18825

13. 5-Methyltetrahydrofolate:L-homocysteine S-methyltransferase, EC 2.1.1.13, 2.1.1.14
   L-methionine zwitterion + (6S)-5,6,7,8-tetrahydrofolate <-> homocysteine zwitterion + 5-methyltetrahydrofolate(2-)  (intracellular)
   Genes: APECO78_00840 or APECO78_22975

14. 5-Methyltetrahydropteroyltri-L-glutamate:L-homocysteine S-methyltransferase, EC 2.1.1.14
   homocysteine zwitterion + 5-methyltetrahydropteroyltri-L-glutamate(4-) <-> tetrahydropteroyltri-L-glutamate(4-) + L-methionine zwitterion  (intracellular)
   Genes: APECO78_22975 or APECO78_00840

15. R07396, EC 2.6.1.2, 2.6.1.42, 2.6.1.5, 2.6.1.57, 2.6.1.6, 2.6.1.73
   4-methylthio-2-oxobutanoate + L-glutamate <-> 2-oxoglutarate + L-methionine zwitterion  (intracellular)
   Genes: APECO78_01180

16. ATP:L-methionine S-adenosyltransferase, EC 2.5.1.6
   H2O + ATP + L-methionine zwitterion <-> diphosphate(3-) + S-adenosyl-L-methionine + phosphate  (intracellular)
   Genes: APECO78_18445

17. S-Adenosyl-L-methionine:DNA (cytosine-5-)-methyltransferase, EC 2.1.1.37
   H(+) + a DNA 5-methylcytosine + S-adenosyl-L-homocysteine <-> DNA-Cytosines + S-adenosyl-L-methionine  (intracellular)
   Genes: APECO78_02525 or APECO78_13590

18. S-Adenosyl-L-methionine:L-homocysteine S-methyltransferase, EC 2.1.1.-, 2.1.1.10
   H(+) + S-adenosyl-L-homocysteine + L-methionine zwitterion <-> homocysteine zwitterion + S-adenosyl-L-methionine  (intracellular)
   Genes: APECO78_00840 or APECO78_22975

19. S-(5-deoxy-D-ribos-5-yl)-L-homocysteine homocysteine-lyase [(4S)-4,5-dihydroxypentan-2,3-dione-forming], EC 4.4.1.21
   homocysteine zwitterion + (S)-4,5-dihydroxypentane-2,3-dione <-> S-(5-deoxy-D-ribos-5-yl)-L-homocysteine zwitterion  (intracellular)
   Genes: APECO78_17020

20. S-Adenosyl-L-homocysteine homocysteinylribohydrolase, EC 3.2.2.9
   adenine + S-(5-deoxy-D-ribos-5-yl)-L-homocysteine zwitterion <-> S-adenosyl-L-homocysteine + H2O  (intracellular)
   Genes: APECO78_04235

21. Trimethylaminoacetate:L-homosysteine S-methyltransferase, EC 2.1.1.5
   homocysteine zwitterion + betaine <-> N,N-dimethylglycine zwitterion + L-methionine zwitterion  (intracellular)
   Genes: APECO78_00840 or APECO78_22975

22. L-Methionine:oxygen oxidoreductase (deaminating), EC 1.4.3.2
   H2O + dioxygen + L-methionine zwitterion <-> NH4(+) + hydrogen peroxide + 4-methylthio-2-oxobutanoate  (intracellular)
   Genes: APECO78_01180

23. L-Cystine L-Cysteine-lyase (deaminating), EC 4.4.1.1, 4.4.1.8
   H2O + L-cystine zwitterion <-> NH4(+) + pyruvate + 3-disulfanyl-L-alanine zwitterion  (intracellular)
   Genes: APECO78_11920 or APECO78_18825

24. D-cysteine sulfide-lyase (deaminating; pyruvate-forming), EC 4.4.1.15
   H2O + D-cysteine zwitterion <-> H(+) + NH4(+) + pyruvate + hydrogen sulfide  (intracellular)
   Genes: APECO78_13380

25. O3-acetyl-L-serine:hydrogen-sulfide 2-amino-2-carboxyethyltransferase, EC 2.5.1.47, 2.5.1.49, 2.5.1.65, 4.2.99.8
   acetate + L-cysteine zwitterion <-> O-acetyl-L-serine zwitterion + hydrogen sulfide  (intracellular)
   Genes: APECO78_15805 or APECO78_15835

26. acetyl-CoA:L-serine O-acetyltransferase, EC 2.3.1.30
   CoA + O-acetyl-L-serine zwitterion <-> acetyl-CoA(4-) + L-serine  (intracellular)
   Genes: APECO78_21880

27. L-Serine hydro-lyase, EC 4.3.1.17
   2-aminoacrylic acid + H2O <-> L-serine  (intracellular)
   Genes: APECO78_12870 or APECO78_17605 or APECO78_19395

28. O3-Acetyl-L-serine acetate-lyase (adding hydrogen sulfide), EC 2.5.1.47, 2.5.1.48
   H(+) + S-sulfo-L-cysteine + acetate <-> trioxidosulfanidosulfate(1-) + O-acetyl-L-serine zwitterion  (intracellular)
   Genes: APECO78_15835

29. 3-Mercaptopyruvate:cyanide sulfurtransferase, EC 2.8.1.2
   pyruvate + trioxidosulfanidosulfate(1-) <-> 3-mercaptopyruvate + HSO(3)(-)  (intracellular)
   Genes: APECO78_12620 or APECO78_16335

30. L-Cysteine hydrogen-sulfide-lyase (deaminating; pyruvate-forming), EC 4.1.99.1, 4.4.1.1, 4.4.1.8
   H2O + L-cysteine zwitterion <-> H(+) + NH4(+) + pyruvate + hydrogen sulfide  (intracellular)
   Genes: APECO78_11920 or APECO78_18825

Genes: APECO78_00485, APECO78_00920, APECO78_03465, APECO78_20960, APECO78_01180, APECO78_02565, APECO78_02560, APECO78_04235, APECO78_04045, APECO78_04040, APECO78_00840, APECO78_22975, APECO78_11920, APECO78_18825, APECO78_18445, APECO78_02525, APECO78_13590, APECO78_17020, APECO78_15805, APECO78_15835, APECO78_21880, APECO78_12870, APECO78_17605, APECO78_19395, APECO78_13380, APECO78_12620, APECO78_16335, APECO78_00810

Subsystem: Cysteine and methionine metabolism